De Novo Triacylglycerol Biosynthesis TG(i-21:0/22:0/i-14:0) (SMP0041047, PW041951)

Organism: Homo sapiens
Category: Metabolic

Summary
A triglyceride (TG, triacylglycerol, TAG, or triacylglyceride) is an ester derived from glycerol and three fatty acids. Triglycerides are the main constituents of body fat in humans and other animals, as well as vegetable fat. They are also present in the blood to enable the bidirectional transference of adipose fat and blood glucose from the liver, and are a major component of human skin oils. (Wikipedia) De novo biosynthesis of triglycerides is also known as the phosphatidic acid pathway, and it is mainly associated with the liver and adipose tissue. All membrane-localized enzymes are coloured dark green in the image. First, dihydroxyacetone phosphate (or glycerone phosphate) from glycolysis is used by the cytosolic enzyme glycerol-3-phosphate dehydrogenase [NAD(+)] to synthesize sn-glycerol 3-phosphate. Second, the mitochondrial outer membrane enzyme glycerol-3-phosphate acyltransferase esterifies an acyl-group to the sn-1 position of sn-glycerol 3-phosphate to form 1-acyl-sn-glycerol 3-phosphate (lysophosphatidic acid or LPA). The next three steps are localized to the endoplasmic reticulum membrane. The enzyme 1-acyl-sn-glycerol-3-phosphate acyltransferase converts LPA into phosphatidic acid (1,2-diacyl-sn-glycerol 3-phosphate) by esterifying an acyl-group to the sn-2 position of the glycerol backbone. Next, magnesium-dependent phosphatidate phosphatase catalyzes the conversion of phosphatidic acid into diacylglycerol. Last, the enzyme diacylglycerol O-acyltransferase synthesizes triacylglycerol from diacylglycerol and a fatty acyl-CoA.

Proteins
Glycerol-3-phosphate acyltransferase 1, mitochondrial (GPAM, Q9HCL2); Glycerol-3-phosphate dehydrogenase [NAD(+)], cytoplasmic (GPD1, P21695); 1-acyl-sn-glycerol-3-phosphate acyltransferase alpha (AGPAT1, Q99943); Diacylglycerol O-acyltransferase 1 (DGAT1, O75907); Phosphatidate phosphatase LPIN1 (LPIN1, Q14693)

Metabolites
Coenzyme A; DG(i-21:0/22:0/0:0); Dihydroxyacetone phosphate; Docosanoyl-CoA; Glycerol 3-phosphate; Hydrogen Ion; Isoheneicosanoyl-CoA; Isotetradecanoyl-CoA; LPA(i-21:0/0:0); NAD; NADH; PA(i-21:0/22:0); Phosphate; TG(i-21:0/22:0/i-14:0); Water

Reactions and transport
1. NADH + Dihydroxyacetone phosphate + Hydrogen Ion => NAD + Glycerol 3-phosphate; catalyst: Glycerol-3-phosphate dehydrogenase [NAD(+)], cytoplasmic (GPD1)
2. Isoheneicosanoyl-CoA + Glycerol 3-phosphate => Coenzyme A + LPA(i-21:0/0:0); catalyst: Glycerol-3-phosphate acyltransferase 1, mitochondrial (GPAM)
3. LPA(i-21:0/0:0) + Docosanoyl-CoA => Coenzyme A + PA(i-21:0/22:0); catalyst: 1-acyl-sn-glycerol-3-phosphate acyltransferase alpha (AGPAT1)
4. PA(i-21:0/22:0) + Water => DG(i-21:0/22:0/0:0) + Phosphate; catalyst: Phosphatidate phosphatase LPIN1 (LPIN1)
5. DG(i-21:0/22:0/0:0) + Isotetradecanoyl-CoA => Coenzyme A + TG(i-21:0/22:0/i-14:0); catalyst: Diacylglycerol O-acyltransferase 1 (DGAT1)

Linked pathways
Glycolysis via Dihydroxyacetone phosphate

References
PMID 18238778, PMID 21873652, PMID 16214399, PMID 8944226, PMID 24549054, PMID 7772607, PMID 14702039, PMID 17974005